Organism: Homo sapiens
Category: Metabolite Pathway / Metabolic

Description
A triglyceride (TG, triacylglycerol, TAG, or triacylglyceride) is an ester derived from glycerol and three fatty acids. Triglycerides are the main constituents of body fat in humans and other animals, as well as vegetable fat. They are also present in the blood to enable the bidirectional transference of adipose fat and blood glucose from the liver, and are a major component of human skin oils. (Wikipedia) De novo biosynthesis of triglycerides is also known as the phosphatidic acid pathway, and it is mainly associated with the liver and adipose tissue. All membrane-localized enzymes are coloured dark green in the image. First, dihydroxyacetone phosphate (or glycerone phosphate) from glycolysis is used by the cytosolic enzyme glycerol-3-phosphate dehydrogenase [NAD(+)] to synthesize sn-glycerol 3-phosphate. Second, the mitochondrial outer membrane enzyme glycerol-3-phosphate acyltransferase esterifies an acyl-group to the sn-1 position of sn-glycerol 3-phosphate to form 1-acyl-sn-glycerol 3-phosphate (lysophosphatidic acid or LPA). The next three steps are localized to the endoplasmic reticulum membrane. The enzyme 1-acyl-sn-glycerol-3-phosphate acyltransferase converts LPA into phosphatidic acid (1,2-diacyl-sn-glycerol 3-phosphate) by esterifying an acyl-group to the sn-2 position of the glycerol backbone. Next, magnesium-dependent phosphatidate phosphatase catalyzes the conversion of phosphatidic acid into diacylglycerol. Last, the enzyme diacylglycerol O-acyltransferase synthesizes triacylglycerol from diacylglycerol and a fatty acyl-CoA.

Proteins
Glycerol-3-phosphate acyltransferase 1, mitochondrial (GPAM, Q9HCL2); Glycerol-3-phosphate dehydrogenase [NAD(+)], cytoplasmic (GPD1, P21695); 1-acyl-sn-glycerol-3-phosphate acyltransferase alpha (AGPAT1, Q99943); Diacylglycerol O-acyltransferase 1 (DGAT1, O75907); Phosphatidate phosphatase LPIN1 (LPIN1, Q14693)

Metabolites
Anteisoheptadecanoyl-CoA; Coenzyme A; DG(i-22:0/a-17:0/0:0); Dihydroxyacetone phosphate; Glycerol 3-phosphate; Heneicosanoyl-CoA; Hydrogen Ion; Isodocosanoyl-CoA; LPA(i-22:0/0:0); NAD; NADH; PA(i-22:0/a-17:0); Phosphate; TG(i-22:0/a-17:0/21:0); Water

Steps
1. NADH + Dihydroxyacetone phosphate + Hydrogen Ion => NAD + Glycerol 3-phosphate; catalysed by Glycerol-3-phosphate dehydrogenase [NAD(+)], cytoplasmic (GPD1)
2. Isodocosanoyl-CoA + Glycerol 3-phosphate => Coenzyme A + LPA(i-22:0/0:0); catalysed by Glycerol-3-phosphate acyltransferase 1, mitochondrial (GPAM)
3. Anteisoheptadecanoyl-CoA + LPA(i-22:0/0:0) => Coenzyme A + PA(i-22:0/a-17:0); catalysed by 1-acyl-sn-glycerol-3-phosphate acyltransferase alpha (AGPAT1)
4. Water + PA(i-22:0/a-17:0) => DG(i-22:0/a-17:0/0:0) + Phosphate; catalysed by Phosphatidate phosphatase LPIN1 (LPIN1)
5. DG(i-22:0/a-17:0/0:0) + Heneicosanoyl-CoA => Coenzyme A + TG(i-22:0/a-17:0/21:0); catalysed by Diacylglycerol O-acyltransferase 1 (DGAT1)

Linked pathways
Glycolysis via Dihydroxyacetone phosphate

References
PMID 18238778, PMID 21873652, PMID 16214399, PMID 8944226, PMID 24549054, PMID 7772607, PMID 14702039, PMID 17974005

Pathway: De Novo Triacylglycerol Biosynthesis TG(i-22:0/a-17:0/21:0) (SMP0042024, PW042928)